Aminobenzoate degradation in Gardnerella vaginalis
Subsystem of 2702.334 (emmamglass/Gardnerella_Pangenome), a genome-scale metabolic model of Gardnerella vaginalis. It holds 3 reactions and 3 genes.
The model file names no subsystems; reactions are grouped by the subsystem or pathway that their identifiers have in BiGG, VMH, KEGG or MetaCyc, so a group may be only a fragment of its pathway.
Identifiers like lagg:B0E33_10030 are KEGG genes, often of other species, which seem to stand in for this genome's matching genes.

reaction | equation | compartment | EC | gene rule | PMID
rxn03869_c: Acylamide aminohydrolase | Benzamide + H2O => Benzoate + NH3 | cytosol | 3.5.1.4 | lagg:B0E33_10030 or vei:Veis_0353 | -
rxn31962_c: nitrosobenzene:NADP+ oxidoreductase | Nitrobenzol + NADPH + H+ <=> Nitrosobenzene + H2O + NADP | cytosol | 1.7.1.- | ag:AAK26512 | -
rxn32220_c: hydroxylaminobenzene:NADP+ oxidoreductase | NADPH + H+ + Nitrosobenzene <=> N-Hydroxyarylamine + NADP | cytosol | 1.7.1.- | ag:AAK26512 | -

Genes: lagg:B0E33_10030, vei:Veis_0353, ag:AAK26512